Gut microbiome atlas model msp_0090: Starch and sucrose metabolism
Organism: Alistipes putredinis (metagenomic species pangenome msp_0090)
14 reactions.
The model file names no subsystems; reactions are grouped by the subsystem or pathway that their identifiers have in BiGG, VMH, KEGG or MetaCyc, so a group may be only a fragment of its pathway.

reaction | equation | compartment | EC | gene rule | PMID
rxn00020: beta-D-Glucoside glucohydrolase | H2O + CELB → 2 beta-D-Glucose | cytosol | 3.2.1.21 | - | -
rxn00222: 1,4-beta-D-Glucan glucohydrolase | H2O + CELB → 2 D-Glucose | cytosol | 3.2.1.74, 3.2.1.21 | - | -
rxn08126: Amylomaltase (maltotriose) | Maltose + Amylotriose ⇌ D-Glucose + Maltotetraose | cytosol | 2.4.1.25 | - | -
rxn08127: Amylomaltase (maltotetraose) | Maltose + Maltotetraose ⇌ D-Glucose + Maltopentaose | cytosol | 2.4.1.25 | - | -
rxn08128: Amylomaltase (maltopentaose) | Maltose + Maltopentaose ⇌ D-Glucose + Maltohexaose | cytosol | 2.4.1.25 | - | -
rxn01008: UDPglucuronate 4-epimerase | UDPglucuronate ⇌ UDPgalacturonate | cytosol | 5.1.3.6 | - | -
rxn01967: beta-D-Glucose 1-phosphate 1,6-phosphomutase | beta-D-Glucose 1-phosphate ⇌ beta-D-Glucose 6-phosphate | cytosol | 5.4.2.6 | - | -
rxn06096: 1,4-alpha-D-Glucan:orthophosphate alpha-D-glucosyltransferase | Phosphate + H+ + Starch ⇌ Glucose-1-phosphate + Amylose | cytosol | 2.4.1.1 | - | -
rxn00695: ATP:alpha-D-glucose-1-phosphate adenyltransferase | ATP + Glucose-1-phosphate ⇌ PPi + ADPglucose | cytosol | 2.7.7.27 | - | -
rxn00702: CTP:D-glucose-1-phosphate cytidylyltransferase | CTP + Glucose-1-phosphate ⇌ PPi + CDP-glucose | cytosol | 2.7.7.33 | - | -
rxn06316: Cyclomaltodextrin dextrin-hydrolase (decyclizing) | H2O + Cyclomaltodextrin → Maltodextrin | cytosol | 3.2.1.54 | - | -
rxn06403: D-Glucoside glucohydrolase | H2O + D-Glucoside → D-Glucose + ROH | cytosol | 3.2.1.21 | - | -
rxn06097: 1,4-alpha-D-Glucan maltohydrolase | Starch → 4 D-Glucose + Maltose | cytosol | 3.2.1.2 | - | -
rxn01134: Maltose alpha-D-glucosylmutase | Maltose ⇌ TRHL | cytosol | 5.4.99.16 | - | -